# Metabolic pathways - Mycoplasmopsis gallinacea
KEGG pathway mgb01100
Organism: Mycoplasmopsis gallinacea (Prokaryotes > Bacteria > Mycoplasmatota > Mycoplasmopsis)
Projected from a reference pathway through KEGG orthologs, so not all of it need apply to this organism.
Only part of this genome's gene assignments is listed here.
Class: Pathway map

Reactions:
3-Phospho-D-glycerate <=> 3-Phospho-D-glyceroyl phosphate. ATP + 3-Phospho-D-glycerate <=> ADP + 3-Phospho-D-glyceroyl phosphate (R01512, EC 2.7.2.3). Catalysed by phosphoglycerate kinase: VO56_00800.
D-Fructose 6-phosphate + D-Glyceraldehyde 3-phosphate <=> D-Erythrose 4-phosphate + D-Xylulose 5-phosphate (R01067, EC 2.2.1.1). Catalysed by transketolase: VO56_01340.
Sedoheptulose 7-phosphate + D-Glyceraldehyde 3-phosphate <=> D-Ribose 5-phosphate + D-Xylulose 5-phosphate (R01641, EC 2.2.1.1). Catalysed by transketolase: VO56_01340.
GTP <=> Formamidopyrimidine nucleoside triphosphate. GTP + H2O <=> Formamidopyrimidine nucleoside triphosphate (R00428, EC 3.5.4.16). Catalysed by GTP cyclohydrolase I: VO56_00290.
Formamidopyrimidine nucleoside triphosphate <=> 2,5-Diaminopyrimidine nucleoside triphosphate. Formamidopyrimidine nucleoside triphosphate + H2O <=> 2,5-Diaminopyrimidine nucleoside triphosphate + Formate (R05046, EC 3.5.4.16). Catalysed by GTP cyclohydrolase I: VO56_00290.
2,5-Diaminopyrimidine nucleoside triphosphate <=> 2,5-Diamino-6-(5'-triphosphoryl-3',4'-trihydroxy-2'-oxopentyl)-amino-4-oxopyrimidine (R05048, EC 3.5.4.16). Catalysed by GTP cyclohydrolase I: VO56_00290.
2,5-Diamino-6-(5'-triphosphoryl-3',4'-trihydroxy-2'-oxopentyl)-amino-4-oxopyrimidine <=> 7,8-Dihydroneopterin 3'-triphosphate. 7,8-Dihydroneopterin 3'-triphosphate + H2O <=> 2,5-Diamino-6-(5'-triphosphoryl-3',4'-trihydroxy-2'-oxopentyl)-amino-4-oxopyrimidine (R04639, EC 3.5.4.16). Catalysed by GTP cyclohydrolase I: VO56_00290.
Glycine <=> L-Serine. 5,10-Methylenetetrahydrofolate + Glycine + H2O <=> Tetrahydrofolate + L-Serine (R00945, EC 2.1.2.1). Catalysed by glycine hydroxymethyltransferase: glyA (VO56_00990).
L-Glutamate <=> L-Glutamyl-tRNA(Glu). tRNA(Glu) + L-Glutamate + ATP <=> L-Glutamyl-tRNA(Glu) + Diphosphate + AMP (R05578, EC 6.1.1.24). Catalysed by nondiscriminating glutamyl-tRNA synthetase: VO56_02565.
Uridine <=> alpha-D-Ribose 1-phosphate. Uridine + Orthophosphate <=> Uracil + alpha-D-Ribose 1-phosphate (R01876, EC 2.4.2.2). Catalysed by pyrimidine-nucleoside phosphorylase: deoA (VO56_01745).
Adenylyl-[sulfur-carrier protein] <=> Thiocarboxy-[sulfur-carrier protein]. [Enzyme]-S-sulfanylcysteine + Adenylyl-[sulfur-carrier protein] + Reduced acceptor <=> AMP + Thiocarboxy-[sulfur-carrier protein] + [Enzyme]-cysteine + Acceptor (R07461, EC 2.8.1.4). Catalysed by tRNA uracil 4-sulfurtransferase: VO56_00025.
Nicotinate D-ribonucleotide <=> Deamino-NAD+. ATP + Nicotinate D-ribonucleotide <=> Diphosphate + Deamino-NAD+ (R03005, EC 2.7.7.18). Catalysed by nicotinate-nucleotide adenylyltransferase: nadD (VO56_00640).
D-4'-Phosphopantothenate <=> (R)-4'-Phosphopantothenoyl-L-cysteine. CTP + D-4'-Phosphopantothenate + L-Cysteine <=> CMP + Diphosphate + (R)-4'-Phosphopantothenoyl-L-cysteine (R04231, EC 6.3.2.5). Catalysed by phosphopantothenoylcysteine decarboxylase / phosphopantothenate---cysteine ligase: VO56_02795.
(R)-4'-Phosphopantothenoyl-L-cysteine <=> Pantetheine 4'-phosphate. (R)-4'-Phosphopantothenoyl-L-cysteine <=> Pantetheine 4'-phosphate + CO2 (R03269, EC 4.1.1.36). Catalysed by phosphopantothenoylcysteine decarboxylase / phosphopantothenate---cysteine ligase: VO56_02795.
Pantetheine 4'-phosphate <=> Dephospho-CoA. ATP + Pantetheine 4'-phosphate <=> Diphosphate + Dephospho-CoA (R03035, EC 2.7.7.3). Catalysed by pantetheine-phosphate adenylyltransferase: coaD (VO56_02005).
2-trans,6-trans-Farnesal <=> Farnesoic acid. 2-trans,6-trans-Farnesal + NAD+ + H2O <=> Farnesoic acid + NADH + H+ (R08146, EC 1.2.1.3). Catalysed by aldehyde dehydrogenase (NAD+): VO56_00895.
3-Dehydro-L-gulonate 6-phosphate <=> L-Xylulose 5-phosphate. 3-Dehydro-L-gulonate 6-phosphate + H+ <=> L-Xylulose 5-phosphate + CO2 (R07125, EC 4.1.1.85). Catalysed by 3-dehydro-L-gulonate-6-phosphate decarboxylase: ulaD (VO56_00545).
L-Ribulose 5-phosphate <=> D-Xylulose 5-phosphate (R05850, EC 5.1.3.4). Catalysed by L-ribulose-5-phosphate 4-epimerase: araD (VO56_00535).
3-Aminopropanal <=> beta-Alanine. 3-Aminopropanal + NAD+ + H2O <=> beta-Alanine + NADH + H+ (R00904, EC 1.2.1.3). Catalysed by aldehyde dehydrogenase (NAD+): VO56_00895.
S-Adenosyl-L-methionine <=> S-Adenosyl-L-homocysteine. S-Adenosyl-L-methionine + DNA cytosine <=> S-Adenosyl-L-homocysteine + 5-Methylcytosine in DNA (R04858, EC 2.1.1.37). Catalysed by DNA (cytosine-5)-methyltransferase 1: VO56_00010.
GMP <=> GDP. ATP + GMP <=> ADP + GDP (R00332, EC 2.7.4.8). Catalysed by guanylate kinase: VO56_02595.
N4-Acetylaminobutanal <=> 4-Acetamidobutanoate. N4-Acetylaminobutanal + NAD+ + H2O <=> 4-Acetamidobutanoate + NADH + H+ (R05050, EC 1.2.1.3). Catalysed by aldehyde dehydrogenase (NAD+): VO56_00895.
1-Acyl-sn-glycerol 3-phosphate <=> Phosphatidate. Phosphatidate + CoA <=> 1-Acyl-sn-glycerol 3-phosphate + Acyl-CoA (R02241, EC 2.3.1.51). Catalysed by 1-acyl-sn-glycerol-3-phosphate acyltransferase: VO56_02295.
2,5-Dioxopentanoate <=> 2-Oxoglutarate. 2,5-Dioxopentanoate + NADP+ + H2O <=> 2-Oxoglutarate + NADPH + H+ (R00264, EC 1.2.1.3). Catalysed by aldehyde dehydrogenase (NAD+): VO56_00895.
1,6-Anhydro-N-acetyl-beta-muramate <=> N-Acetylmuramic acid 6-phosphate. ATP + 1,6-Anhydro-N-acetyl-beta-muramate + H2O <=> ADP + N-Acetylmuramic acid 6-phosphate (R12755, EC 2.7.1.170). Catalysed by anhydro-N-acetylmuramic acid kinase: VO56_00160.
Octanoic acid <=> [Lipoyl-carrier protein E2]-N6-octanoyl-L-lysine. ATP + Octanoic acid + Lipoyl-carrier protein E2 <=> [Lipoyl-carrier protein E2]-N6-octanoyl-L-lysine + AMP + Diphosphate (R12429, EC 6.3.1.20). Catalysed by lipoate---protein ligase: VO56_03000.
Retinol <=> Retinal. Retinol + NAD+ <=> Retinal + NADH + H+ (R02124, EC 1.1.1.1). Catalysed by alcohol dehydrogenase, propanol-preferring: VO56_01410.
Acetaldehyde <=> Acetate. Acetaldehyde + NAD+ + H2O <=> Acetate + NADH + H+ (R00710, EC 1.2.1.3). Catalysed by aldehyde dehydrogenase (NAD+): VO56_00895.
Pyruvate <=> Acetyl-CoA. Pyruvate + CoA + NAD+ <=> Acetyl-CoA + CO2 + NADH + H+ (R00209, EC 1.2.1.104). Catalysed by pyruvate dehydrogenase E1 component subunit alpha: VO56_01045; pyruvate dehydrogenase E1 component subunit beta: VO56_01040.
(S)-Methylmalonate semialdehyde <=> Methylmalonate. (S)-Methylmalonate semialdehyde + NAD+ + H2O <=> Methylmalonate + NADH + H+ (R03869, EC 1.2.1.3). Catalysed by aldehyde dehydrogenase (NAD+): VO56_00895.
AMP <=> Adenine. AMP + Diphosphate <=> Adenine + 5-Phospho-alpha-D-ribose 1-diphosphate (R00190, EC 2.4.2.7). Catalysed by adenine phosphoribosyltransferase: VO56_01940.
1-(5'-Phosphoribosyl)-5-amino-4-imidazolecarboxamide <=> 5-Amino-4-imidazolecarboxyamide. 1-(5'-Phosphoribosyl)-5-amino-4-imidazolecarboxamide + Diphosphate <=> 5-Amino-4-imidazolecarboxyamide + 5-Phospho-alpha-D-ribose 1-diphosphate (R04378, EC 2.4.2.7). Catalysed by adenine phosphoribosyltransferase: VO56_01940.
Cytidine <=> Cytosine. Cytidine + Orthophosphate <=> Cytosine + alpha-D-Ribose 1-phosphate (R02296, EC 2.4.2.2). Catalysed by pyrimidine-nucleoside phosphorylase: deoA.
L-Serine <=> 5,10-Methylenetetrahydromethanopterin. L-Serine + 5,6,7,8-Tetrahydromethanopterin <=> 5,10-Methylenetetrahydromethanopterin + Glycine + H2O (R09099, EC 2.1.2.1). Catalysed by glycine hydroxymethyltransferase: glyA.
Sucrose <=> D-Glucose + D-Fructose. Sucrose + H2O <=> D-Fructose + D-Glucose (R00801, EC 3.2.1.26). Catalysed by beta-fructofuranosidase: VO56_00470.
D-Glucuronolactone <=> D-Glucarate. D-Glucuronolactone + NAD+ + 2 H2O <=> D-Glucarate + NADH + H+ (R02957, EC 1.2.1.3). Catalysed by aldehyde dehydrogenase (NAD+): VO56_00895.
Indole-3-acetaldehyde <=> Indole-3-acetate. Indole-3-acetaldehyde + NAD+ + H2O <=> Indole-3-acetate + NADH + H+ (R02678, EC 1.2.1.3). Catalysed by aldehyde dehydrogenase (NAD+): VO56_00895.
dGDP <=> dGMP. ATP + dGMP <=> ADP + dGDP (R02090, EC 2.7.4.8). Catalysed by guanylate kinase: VO56_02595.
Thymine <=> Thymidine. Thymidine + Orthophosphate <=> Thymine + 2-Deoxy-D-ribose 1-phosphate (R01570, EC 2.4.2.2). Catalysed by pyrimidine-nucleoside phosphorylase: deoA.
Thymidine <=> dTMP. ATP + Thymidine <=> ADP + dTMP (R01567, EC 2.7.1.21). Catalysed by thymidine kinase: VO56_01460.
4-Aminobutyraldehyde <=> 4-Aminobutanoate. 4-Aminobutyraldehyde + NADP+ + H2O <=> 4-Aminobutanoate + NADPH + H+ (R01986, EC 1.2.1.3). Catalysed by aldehyde dehydrogenase (NAD+): VO56_00895.
4-Aminobutyraldehyde <=> 4-Aminobutanoate. 4-Aminobutyraldehyde + NAD+ + H2O <=> 4-Aminobutanoate + NADH + H+ (R02549, EC 1.2.1.3). Catalysed by aldehyde dehydrogenase (NAD+): VO56_00895.
3,4-Dihydroxymandelaldehyde <=> 3,4-Dihydroxyphenylethyleneglycol. 3,4-Dihydroxyphenylethyleneglycol + NAD+ <=> 3,4-Dihydroxymandelaldehyde + NADH + H+ (R04880, EC 1.1.1.1). Catalysed by alcohol dehydrogenase, propanol-preferring: VO56_01410.
3'-Phosphoadenylyl sulfate <=> Adenylyl sulfate. 3'-Phosphoadenylyl sulfate + H2O <=> Adenylyl sulfate + Orthophosphate (R00508, EC 3.1.3.7). Catalysed by bifunctional oligoribonuclease and PAP phosphatase NrnA: VO56_00825.
Raffinose <=> Melibiose. Raffinose + H2O <=> Melibiose + D-Fructose (R02410, EC 3.2.1.26). Catalysed by beta-fructofuranosidase: VO56_00470.
Stachyose <=> D-Gal alpha 1->6D-Gal alpha 1->6D-Glucose. Stachyose + H2O <=> D-Gal alpha 1->6D-Gal alpha 1->6D-Glucose + D-Fructose (R03635, EC 3.2.1.26). Catalysed by beta-fructofuranosidase: VO56_00470.
sn-Glycerol 3-phosphate <=> Glycerone phosphate. sn-Glycerol 3-phosphate + NAD+ <=> Glycerone phosphate + NADH + H+ (R00842, EC 1.1.1.94). Catalysed by glycerol-3-phosphate dehydrogenase (NAD(P)+): VO56_02350.
sn-Glycerol 3-phosphate <=> Glycerone phosphate. sn-Glycerol 3-phosphate + NADP+ <=> Glycerone phosphate + NADPH + H+ (R00844, EC 1.1.1.94). Catalysed by glycerol-3-phosphate dehydrogenase (NAD(P)+): VO56_02350.
sn-Glycerol 3-phosphate <=> 1-Acyl-sn-glycerol 3-phosphate. Acyl phosphate + sn-Glycerol 3-phosphate <=> 1-Acyl-sn-glycerol 3-phosphate + Orthophosphate (R12241, EC 2.3.1.275). Catalysed by acyl phosphate:glycerol-3-phosphate acyltransferase: VO56_02640.
N-Acetyl-D-glucosamine 6-phosphate <=> D-Glucosamine 6-phosphate. N-Acetyl-D-glucosamine 6-phosphate + H2O <=> D-Glucosamine 6-phosphate + Acetate (R02059, EC 3.5.1.25). Catalysed by N-acetylglucosamine-6-phosphate deacetylase: VO56_02115.
N-Acetyl-D-glucosamine 6-phosphate <=> N-Acetylmuramic acid 6-phosphate. (R)-Lactate + N-Acetyl-D-glucosamine 6-phosphate <=> N-Acetylmuramic acid 6-phosphate + H2O (R08555, EC 4.2.1.126). Catalysed by N-acetylmuramic acid 6-phosphate etherase: VO56_00125.
L-Asparagine <=> L-Aspartate. ATP + L-Aspartate + Ammonia <=> AMP + Diphosphate + L-Asparagine (R00483, EC 6.3.1.1). Catalysed by aspartate--ammonia ligase: VO56_01960.
Ethanol <=> Acetaldehyde. Ethanol + NAD+ <=> Acetaldehyde + NADH + H+ (R00754, EC 1.1.1.1). Catalysed by alcohol dehydrogenase, propanol-preferring: VO56_01410.
Imidazole-4-acetaldehyde <=> Imidazole-4-acetate. Imidazole-4-acetaldehyde + NAD+ + H2O <=> Imidazole-4-acetate + NADH + H+ (R04065, EC 1.2.1.3). Catalysed by aldehyde dehydrogenase (NAD+): VO56_00895.
Nicotinamide D-ribonucleotide <=> NAD+. ATP + Nicotinamide D-ribonucleotide <=> Diphosphate + NAD+ (R00137, EC 2.7.7.18). Catalysed by nicotinate-nucleotide adenylyltransferase: nadD.
Deoxyuridine <=> dUMP. ATP + Deoxyuridine <=> ADP + dUMP (R02099, EC 2.7.1.21). Catalysed by thymidine kinase: VO56_01460.
Deoxyuridine <=> Uracil. Deoxyuridine + Orthophosphate <=> Uracil + 2-Deoxy-D-ribose 1-phosphate (R02484, EC 2.4.2.2). Catalysed by pyrimidine-nucleoside phosphorylase: deoA.
4-Trimethylammoniobutanal <=> 4-Trimethylammoniobutanoate. 4-Trimethylammoniobutanal + NAD+ + H2O <=> 4-Trimethylammoniobutanoate + NADH + H+ (R03283, EC 1.2.1.3). Catalysed by aldehyde dehydrogenase (NAD+): VO56_00895.
L-Glutamyl-tRNA(Gln) <=> L-Glutamate. ATP + L-Glutamate + tRNA(Gln) <=> AMP + Diphosphate + L-Glutamyl-tRNA(Gln) (R03651, EC 6.1.1.24). Catalysed by nondiscriminating glutamyl-tRNA synthetase: VO56_02565.
5-Hydroxyindoleacetaldehyde <=> 5-Hydroxyindoleacetate. 5-Hydroxyindoleacetaldehyde + NAD+ + H2O <=> 5-Hydroxyindoleacetate + H+ + NADH (R04903, EC 1.2.1.3). Catalysed by aldehyde dehydrogenase (NAD+): VO56_00895.
L-Selenomethionine <=> Selenomethionyl-tRNA(Met). ATP + L-Selenomethionine + tRNA(Met) <=> AMP + Diphosphate + Selenomethionyl-tRNA(Met) (R04773, EC 6.1.1.10). Catalysed by methionyl-tRNA synthetase: VO56_00775.
trans-3-Chloroacrylic acid <=> trans-3-Chloroallyl aldehyde. trans-3-Chloroallyl aldehyde + H2O <=> trans-3-Chloroacrylic acid + 2 H+ (R05237, EC 1.2.1.3). Catalysed by aldehyde dehydrogenase (NAD+): VO56_00895.
trans-3-Chloroallyl aldehyde <=> trans-3-Chloro-2-propene-1-ol. trans-3-Chloro-2-propene-1-ol + NAD+ <=> trans-3-Chloroallyl aldehyde + NADH + H+ (R05233, EC 1.1.1.1). Catalysed by alcohol dehydrogenase, propanol-preferring: VO56_01410.
cis-3-Chloroacrylic acid <=> cis-3-Chloroallyl aldehyde. cis-3-Chloroallyl aldehyde + H2O <=> cis-3-Chloroacrylic acid + 2 H+ (R05238, EC 1.2.1.3). Catalysed by aldehyde dehydrogenase (NAD+): VO56_00895.
cis-3-Chloroallyl aldehyde <=> cis-3-Chloro-2-propene-1-ol. cis-3-Chloro-2-propene-1-ol + NAD+ <=> cis-3-Chloroallyl aldehyde + NADH + H+ (R05234, EC 1.1.1.1). Catalysed by alcohol dehydrogenase, propanol-preferring: VO56_01410.
Chloroacetic acid <=> Chloroacetaldehyde. Chloroacetaldehyde + NAD+ + H2O <=> Chloroacetic acid + NADH + H+ (R05286, EC 1.2.1.3). Catalysed by aldehyde dehydrogenase (NAD+): VO56_00895.
(R)-Lipoate <=> Lipoyl-AMP. ATP + (R)-Lipoate <=> Diphosphate + Lipoyl-AMP (R07770, EC 6.3.1.20). Catalysed by lipoate---protein ligase: VO56_03000.
(R)-Lipoate <=> Enzyme N6-(lipoyl)lysine. ATP + (R)-Lipoate + [Lipoyl-carrier protein]-L-lysine <=> Protein N6-(lipoyl)lysine + AMP + Diphosphate (R11143, EC 6.3.1.20). Catalysed by lipoate---protein ligase: VO56_03000.
Acyl-[acyl-carrier protein] <=> Acyl phosphate. Acyl-[acyl-carrier protein] + Orthophosphate <=> Acyl phosphate + Acyl-carrier protein (R12240, EC 2.3.1.274). Catalysed by phosphate acyltransferase: VO56_03140.
(R)-Lipoate <=> Lipoylprotein. ATP + (R)-Lipoate + Glycine cleavage system H <=> Lipoylprotein + AMP + Diphosphate (R12433, EC 6.3.1.20). Catalysed by lipoate---protein ligase: VO56_03000.
Dihydrolipoate <=> Dihydrolipoyl-AMP. ATP + Dihydrolipoate <=> Dihydrolipoyl-AMP + Diphosphate (R12434). Catalysed by lipoate---protein ligase: VO56_03000.

Other genes on the map:
VO56_02110: glucosamine-6-phosphate deaminase [K02564; EC 3.5.99.6]

Modules complete in this genome:
Glycolysis, core module involving three-carbon compounds (M00002)
Glycolysis (Embden-Meyerhof pathway), glucose => pyruvate (M00001)
